Published model iAF692: Cell Envelope Biosynthesis
Organism: an organism that the file does not name
16 reactions and 20 genes.
The model file names no subsystems; reactions are grouped by the subsystem or pathway that their identifiers have in BiGG, VMH, KEGG or MetaCyc, so a group may be only a fragment of its pathway.

1. glucosamine-1-phosphate N-acetyltransferase, EC 2.3.1.157, 2.3.1.4
   Acetyl-CoA + D-Glucosamine 1-phosphate → N-Acetyl-D-glucosamine 1-phosphate + Coenzyme A + H+  (cytosol)
   Genes: Mbar_A2023 or Mbar_A2020

2. UDP-N-acetylglucosamine diphosphorylase, EC 2.7.7.23
   N-Acetyl-D-glucosamine 1-phosphate + H+ + UTP → Diphosphate + UDP-N-acetyl-D-glucosamine  (cytosol)
   Genes: Mbar_A2020 or Mbar_A2023

3. UDP-N-acetylglucosamine 2-epimerase, EC 5.1.3.14
   UDP-N-acetyl-D-glucosamine ⇌ UDP-N-acetyl-D-mannosamine  (cytosol)
   Genes: Mbar_A0052 or Mbar_A2140

4. UDP-N-acetylglucosamine 1-carboxyvinyltransferase, EC 2.5.1.7
   Phosphoenolpyruvate + UDP-N-acetyl-D-glucosamine → Phosphate + UDP-N-acetyl-3-O-(1-carboxyvinyl)-D-glucosamine  (cytosol)
   Genes: Mbar_A0022

5. UDP-N-acetylenolpyruvoylglucosamine reductase, EC 1.3.1.98
   H+ + Nicotinamide adenine dinucleotide phosphate - reduced + UDP-N-acetyl-3-O-(1-carboxyvinyl)-D-glucosamine → Nicotinamide adenine dinucleotide phosphate + UDP-N-acetylmuramate  (cytosol)
   Genes: Mbar_A0023

6. glucose-1-phosphate thymidylyltransferase, EC 2.7.7.24
   dTTP + D-Glucose 1-phosphate + H+ → dTDPglucose + Diphosphate  (cytosol)
   Genes: Mbar_A0233

7. dTDPglucose 4,6-dehydratase, EC 4.2.1.46
   dTDPglucose → dTDP-4-dehydro-6-deoxy-D-glucose + H2O  (cytosol)
   Genes: Mbar_A0231 or Mbar_A0036

8. dTDP-4-dehydrorhamnose 3,5-epimerase, EC 5.1.3.13
   dTDP-4-dehydro-6-deoxy-D-glucose → dTDP-4-dehydro-6-deoxy-L-mannose  (cytosol)
   Genes: Mbar_A0230 or Mbar_A1887

9. dTDP-4-dehydrorhamnose reductase, EC 1.1.1.133
   dTDP-4-dehydro-6-deoxy-L-mannose + H+ + Nicotinamide adenine dinucleotide phosphate - reduced → dTDP-L-rhamnose + Nicotinamide adenine dinucleotide phosphate  (cytosol)
   Genes: Mbar_A0232

10. UTP-glucose-1-phosphate uridylyltransferase (irreversible), EC 2.7.7.64, 2.7.7.9
   D-Glucose 1-phosphate + H+ + UTP → Diphosphate + UDPglucose  (cytosol)
   Genes: Mbar_A1121 or Mbar_A2905

11. glutamine-fructose-6-phosphate transaminase, EC 2.6.1.16
   D-Fructose 6-phosphate + L-Glutamine → D-Glucosamine 6-phosphate + L-Glutamate  (cytosol)
   Genes: Mbar_A2022

12. phosphoglucosamine mutase, EC 5.4.2.10
   D-Glucosamine 1-phosphate ⇌ D-Glucosamine 6-phosphate  (cytosol)
   Genes: Mbar_A2021

13. GDP-D-mannose dehydratase, EC 4.2.1.47
   GDP-D-mannose → GDP-4-dehydro-6-deoxy-D-mannose + H2O  (cytosol)
   Genes: Mbar_A0034

14. GDP-4-dehydro-6-deoxy-D-mannose epimerase, EC 5
   GDP-4-dehydro-6-deoxy-D-mannose → GDP-4-oxo-L-fucose  (cytosol)
   Genes: Mbar_A0037 or Mbar_A0035

15. GDP-4-oxo-L-fucose reductase, EC 1.1.1.271
   GDP-4-oxo-L-fucose + H+ + Nicotinamide adenine dinucleotide phosphate - reduced → GDP-L-fucose + Nicotinamide adenine dinucleotide phosphate  (cytosol)
   Genes: Mbar_A0037 or Mbar_A0035

16. myo-inositol 1-phosphatase, EC 3.1.3.25
   H2O + 1D-myo-Inositol 1-phosphate → myo-Inositol + Phosphate  (cytosol)
   Genes: Mbar_A2190

Genes: Mbar_A2023, Mbar_A2020, Mbar_A0233, Mbar_A1121, Mbar_A2905, Mbar_A0037, Mbar_A0035, Mbar_A2022, Mbar_A0034, Mbar_A2190, Mbar_A2021, Mbar_A0230, Mbar_A1887, Mbar_A0232, Mbar_A0231, Mbar_A0036, Mbar_A0052, Mbar_A2140, Mbar_A0022, Mbar_A0023